ModelinRefCondition_4hpro_LT (SystemsBioinformatics/cbmpy): Methylglyoxal Metabolism
Organism: an organism or community that the file does not name
3 reactions.
The model file names no subsystems; reactions are grouped by the subsystem or pathway that their identifiers have in BiGG, VMH, KEGG or MetaCyc, so a group may be only a fragment of its pathway.

- Dihydroxyacetone phosphate → Phosphate + Methylglyoxal in the cytosol. methylglyoxal synthase (EC 4.2.3.3), no gene assigned.
- Reduced glutathione + Methylglyoxal ⇌ (R)-S-Lactoylglutathione in the cytosol. lactoylglutathione lyase (EC 4.4.1.5), no gene assigned.
- H2O + (R)-S-Lactoylglutathione → H+ + Reduced glutathione + D-Lactate in the cytosol. hydroxyacylglutathione hydrolase (EC 3.1.2.6), no gene assigned.